A KEGG organism pathway
Organism: Hydrogenophaga sp. PAMC20947 (Prokaryotes > Bacteria > Betaproteobacteria > Hydrogenophaga)
Genes are placed on KEGG's reference pathway by orthology. The organism may not use every step.

[Reaction sequence 1]
1) 3,4-Dihydroxyphenylacetate => 2-Hydroxy-5-carboxymethylmuconate semialdehyde. 3,4-Dihydroxyphenylacetate + Oxygen <=> 2-Hydroxy-5-carboxymethylmuconate semialdehyde (R03303, EC 1.13.11.15). Catalysed by 3,4-dihydroxyphenylacetate 2,3-dioxygenase: hpaD (E5678_16120).
2) 2-Hydroxy-5-carboxymethylmuconate semialdehyde => 5-Carboxymethyl-2-hydroxymuconate. 2-Hydroxy-5-carboxymethylmuconate semialdehyde + NAD+ + H2O <=> 5-Carboxymethyl-2-hydroxymuconate + NADH + H+ (R04418, EC 1.1.1.312, 1.2.1.60). Catalysed by 5-carboxymethyl-2-hydroxymuconic-semialdehyde dehydrogenase: hpaE (E5678_16125); 2-hydroxy-4-carboxymuconate semialdehyde hemiacetal dehydrogenase: E5678_08750.
3) 5-Carboxymethyl-2-hydroxymuconate <=> 5-Carboxy-2-oxohept-3-enedioate (R04379, EC 5.3.3.10). Catalysed by 5-carboxymethyl-2-hydroxymuconate isomerase: E5678_16115.
4) 5-Carboxy-2-oxohept-3-enedioate => 2-Hydroxyhepta-2,4-dienedioate. 5-Carboxy-2-oxohept-3-enedioate <=> 2-Hydroxyhepta-2,4-dienedioate + CO2 (R04380, EC 4.1.1.68). Catalysed by 5-oxopent-3-ene-1,2,5-tricarboxylate decarboxylase / 2-hydroxyhepta-2,4-diene-1,7-dioate isomerase: E5678_16130, E5678_16135.
5) 2-Hydroxyhepta-2,4-dienedioate => 2-Oxohept-3-enedioate. 2-Oxohept-3-enedioate <=> 2-Hydroxyhepta-2,4-dienedioate (R04134, EC 5.3.3.-). Catalysed by 5-oxopent-3-ene-1,2,5-tricarboxylate decarboxylase / 2-hydroxyhepta-2,4-diene-1,7-dioate isomerase: E5678_16130, E5678_16135.

[Further reactions]
  trans-3-Hydroxycinnamate => trans-2,3-Dihydroxycinnamate. trans-3-Hydroxycinnamate + Oxygen + NADH + H+ <=> trans-2,3-Dihydroxycinnamate + H2O + NAD+ (R06787, EC 1.14.13.127). Catalysed by 3-(3-hydroxy-phenyl)propionate hydroxylase: E5678_13120, E5678_21190.
  2-Carboxy-2,5-dihydro-5-oxofuran-2-acetate => 2-Oxo-2,3-dihydrofuran-5-acetate. 2-Carboxy-2,5-dihydro-5-oxofuran-2-acetate <=> 2-Oxo-2,3-dihydrofuran-5-acetate + CO2 (R03470, EC 4.1.1.44). Catalysed by 4-carboxymuconolactone decarboxylase: pcaC (E5678_02255).
  4-Hydroxybenzoate => 3,4-Dihydroxybenzoate. 4-Hydroxybenzoate + Oxygen + NADPH + H+ <=> 3,4-Dihydroxybenzoate + NADP+ + H2O (R01298, EC 1.14.13.2). Catalysed by p-hydroxybenzoate 3-monooxygenase: pobA (E5678_04215).
  2-Hydroxy-5-carboxymethylmuconate semialdehyde => 5-Carboxymethyl-2-hydroxymuconate. 2-Hydroxy-5-carboxymethylmuconate semialdehyde + NADP+ + H2O <=> 5-Carboxymethyl-2-hydroxymuconate + NADPH + H+ (R04419, EC 1.1.1.312). Catalysed by 2-hydroxy-4-carboxymuconate semialdehyde hemiacetal dehydrogenase: E5678_08750.
  Phenol => 4-Hydroxybenzoate. 4-Hydroxybenzoate <=> Phenol + CO2 (R01238, EC 4.1.1.61). Catalysed by flavin prenyltransferase: E5678_18470.
  3-(3-Hydroxyphenyl)propanoic acid => 3-(2,3-Dihydroxyphenyl)propanoate. 3-(3-Hydroxyphenyl)propanoic acid + Oxygen + NADH + H+ <=> 3-(2,3-Dihydroxyphenyl)propanoate + H2O + NAD+ (R06786, EC 1.14.13.127). Catalysed by 3-(3-hydroxy-phenyl)propionate hydroxylase: E5678_13120, E5678_21190.
  1-Hydroxymethylnaphthalene => 1-Naphthaldehyde. 1-Hydroxymethylnaphthalene + NAD+ <=> 1-Naphthaldehyde + NADH + H+ (R06917, EC 1.1.1.1). Catalysed by S-(hydroxymethyl)glutathione dehydrogenase / alcohol dehydrogenase: E5678_00070, E5678_07315.
  (2-Naphthyl)methanol => 2-Naphthaldehyde. (2-Naphthyl)methanol + NAD+ <=> 2-Naphthaldehyde + NADH + H+ (R06927, EC 1.1.1.1). Catalysed by S-(hydroxymethyl)glutathione dehydrogenase / alcohol dehydrogenase: E5678_00070, E5678_07315.

Name of this pathway: Degradation of aromatic compounds - Hydrogenophaga sp. PAMC20947
KEGG pathway hyc01220
Class: Pathway map

[Modules complete in this genome]
  Homoprotocatechuate degradation, homoprotocatechuate => 2-oxohept-3-enedioate (M00533)
